One subsystem of AGORA2 Enterococcus faecium 7330519 3, a genome-scale metabolic model of Enterococcus faecium 7330519 3, version 2.01: 3 reactions and 1 gene.

1. Myo-Inositol 1-Phosphatase, EC 3.1.3.25
   H2O + 1D-myo-inositol 1-phosphate(2-) => myo-inositol + phosphate  (cytosol)
   Genes: SE9_RS08900

2. Myo-Inositol 3-Phosphatase, EC 3.1.3.25
   H2O + 1D-myo-inositol 3-phosphate(2-) => myo-inositol + phosphate  (cytosol)
   Genes: SE9_RS08900

3. Myo-Inositol 4-Phosphatase, EC 3.1.3.25
   H2O + 1D-myo-inositol 4-phosphate(2-) => myo-inositol + phosphate  (cytosol)
   Genes: SE9_RS08900

Subsystem: Inositol phosphate metabolism